Path2Models BMID000000140627: Terpenoid backbone biosynthesis
Organism: Buchnera aphidicola str. Ua (Uroleucon ambrosiae)
13 reactions and 14 genes.
The model assigns no subsystems; reactions are grouped by the KEGG pathway of their KEGG reaction, so a group may be only a fragment of its pathway. Arrows are two-way because the pipeline did not curate directions.

1. 1-Deoxy-D-xylulose-5-phosphate pyruvate-lyase (carboxylating), EC 2.2.1.7
   H(+) + pyruvate + D-glyceraldehyde 3-phosphate <-> CO(2) + 1-deoxy-D-xylulose 5-phosphate(2-)  (intracellular)
   Genes: BUAMB_438 or MetaCyc_BU464_MONOMER

2. 1-Deoxy-D-xylulose-5-phosphate isomeroreductase, EC 1.1.1.267
   H(+) + NADPH + 1-deoxy-D-xylulose 5-phosphate(2-) <-> 2-C-methyl-D-erythritol 4-phosphate(2-) + NADP(+)  (intracellular)
   Genes: BUAMB_217 or MetaCyc_BU235_MONOMER

3. CTP: 2-C-Methyl-D-erythritol 4-phosphate cytidylyltransferase, EC 2.7.7.60
   H(+) + diphosphate(3-) + 4-CDP-2-C-methyl-D-erythritol(2-) <-> H(+) + 2-C-methyl-D-erythritol 4-phosphate(2-) + CTP(3-)  (intracellular)
   Genes: BUAMB_396

4. dimethyallyl diphosphate:NADP+ oxidoreductase, EC 1.17.1.2
   Dimethylallyl diphosphate + H2O + NADP(+) <-> H(+) + NADPH + 1-hydroxy-2-methyl-2-(E)-butenyl 4-diphosphate  (intracellular)
   Genes: BUAMB_135 or MetaCyc_BU147_MONOMER

5. (E)-4-hydroxy-3-methylbut-2-en-1-yl-diphosphate:oxidized ferredoxin oxidoreductase (hydrating), EC 1.17.7.1
   H(+) + 2-C-methyl-D-erythritol 2,4-cyclic diphosphate(2-) + 2 reduced ferredoxin <-> 2 oxidized ferredoxin + H2O + 1-hydroxy-2-methyl-2-(E)-butenyl 4-diphosphate  (intracellular)
   Genes: BUAMB_268 or MetaCyc_BU287_MONOMER

6. R08210, EC 1.17.1.2
   Dimethylallyl diphosphate + H2O + NAD(+) <-> H(+) + NADH(2-) + 1-hydroxy-2-methyl-2-(E)-butenyl 4-diphosphate  (intracellular)
   Genes: BUAMB_135

7. isopentenyl-diphosphate:NAD(P)+ oxidoreductase, EC 1.17.1.2
   H2O + NADP(+) + Isopentenyl diphosphate <-> H(+) + NADPH + 1-hydroxy-2-methyl-2-(E)-butenyl 4-diphosphate  (intracellular)
   Genes: BUAMB_135 or MetaCyc_BU147_MONOMER

8. isopentenyl-diphosphate:NAD+ oxidoreductase, EC 1.17.1.2
   H2O + NAD(+) + Isopentenyl diphosphate <-> H(+) + NADH(2-) + 1-hydroxy-2-methyl-2-(E)-butenyl 4-diphosphate  (intracellular)
   Genes: BUAMB_135

9. ATP:4-(Cytidine 5'-diphospho)-2-C-methyl-D-erythritol 2-phosphotransferase, EC 2.7.1.148
   H(+) + 4-CDP-2-C-methyl-D-erythritol 2-phosphate + ADP <-> 4-CDP-2-C-methyl-D-erythritol(2-) + ATP  (intracellular)
   Genes: BUAMB_158

10. 2-Phospho-4-(cytidine 5'-diphospho)-2-C-methyl-D-erythritol CMP-lyase (cyclizing), EC 4.6.1.12
   4-CDP-2-C-methyl-D-erythritol 2-phosphate <-> 2-C-methyl-D-erythritol 2,4-cyclic diphosphate(2-) + CMP  (intracellular)
   Genes: BUAMB_395 or MetaCyc_BU419_MONOMER

11. GPPSYN-RXN, EC 2.5.1.1, 2.5.1.10, 2.5.1.29
   Dimethylallyl diphosphate + Isopentenyl diphosphate <-> Geranyl diphosphate + diphosphate(3-)  (intracellular)
   Genes: MetaCyc_BU465_MONOMER

12. Geranyl-diphosphate:isopentenyl-diphosphate geranyltrans-transferase, EC 2.5.1.1, 2.5.1.10, 2.5.1.29
   Geranyl diphosphate + Isopentenyl diphosphate <-> diphosphate(3-) + Farnesyl diphosphate  (intracellular)
   Genes: MetaCyc_BU465_MONOMER

13. (2E,6E)-farnesyl-diphosphate:isopentenyl-diphosphate cistransferase (adding 8 isopentenyl units), EC 2.5.1.31
   Farnesyl diphosphate + 8 Isopentenyl diphosphate <-> 8 diphosphate(3-) + Undecaprenyl diphosphate  (intracellular)
   Genes: BUAMB_218

Genes: BUAMB_438, MetaCyc_BU464_MONOMER, BUAMB_217, MetaCyc_BU235_MONOMER, BUAMB_396, BUAMB_158, BUAMB_395, MetaCyc_BU419_MONOMER, BUAMB_268, MetaCyc_BU287_MONOMER, BUAMB_135, MetaCyc_BU147_MONOMER, BUAMB_218, MetaCyc_BU465_MONOMER